2702.454 (emmamglass/bacterialvaginosis_interactions): Thiamine metabolism
Organism: Gardnerella vaginalis
8 reactions and 7 genes.
The model file names no subsystems; reactions are grouped by the subsystem or pathway that their identifiers have in BiGG, VMH, KEGG or MetaCyc, so a group may be only a fragment of its pathway.
The model names genes by KEGG entries, such as gvh:HMPREF9231_0999. These are probably homologs, not this organism's own genes.

- 4-Methyl-5--2-hydroxyethyl-thiazole + ATP ⇌ 4-Methyl-5--2-phosphoethyl-thiazole + ADP + H+ in the cytosol. Hydroxyethylthiazole Kinase (EC 2.7.1.50), encoded by gvh:HMPREF9231_0999 or gvh:HMPREF9231_0090.
- Toxopyrimidine + ATP ⇌ ADP + H+ + 4-Amino-5-phosphomethyl-2-methylpyrimidine in the cytosol. Hydroxymethylpyrimidine Kinase (Phosphorylating) (EC 2.7.1.49), encoded by gvg:HMPREF0421_20209.
- 4-Amino-5-phosphomethyl-2-methylpyrimidine + ATP ⇌ 4-Amino-2-methyl-5-diphosphomethylpyrimidine + ADP in the cytosol. Hydroxymethylpyrimidine Phosphokinase (EC 2.7.4.7), encoded by gvg:HMPREF0421_20209.
- Glycine → Iminoglycine + 2 H+ in the cytosol. glycine oxidase (EC 1.4.3.19), encoded by gvg:HMPREF0421_20253.
- Toxopyrimidine + 4-Methyl-5--2-hydroxyethyl-thiazole → H2O + Thiamin in the cytosol. Thiamin Hydrolase (EC 3.5.99.2), encoded by gvh:HMPREF9231_0569.
- Thiamin + ATP ⇌ TPP + AMP + H+ in the cytosol. Thiamine Pyrophosphokinase (EC 2.7.6.2), encoded by gvg:HMPREF0421_21167.
- H2O + TPP ⇌ Phosphate + H+ + Thiamine phosphate in the cytosol. Thiamin Diphosphate Phosphohydrolase (EC 3.6.1.15), encoded by psuu:Psuf_007680.
- Thiamine phosphate + H2O → Phosphate + H+ + Thiamin in the cytosol. Rxnqt-4191.D (EC 3.1.3.-, 3.1.3.100, 3.1.3.2), encoded by psuu:Psuf_007680.